Vitamin B6 metabolism in Streptosporangium roseum (strain ATCC 12428 / DSM 43021 / JCM 3005 / NI 9100)
Subsystem of Path2Models BMID000000141886, a genome-scale metabolic model of Streptosporangium roseum (strain ATCC 12428 / DSM 43021 / JCM 3005 / NI 9100). It holds 16 reactions and 12 genes.
The model assigns no subsystems; reactions are grouped by the KEGG pathway of their KEGG reaction, so a group may be only a fragment of its pathway. Arrows are two-way because the pipeline did not curate directions.

reaction | equation | compartment | EC | gene rule | PMID
MNXR4532_i: Pyridoxamine-5'-phosphate:oxygen oxidoreductase (deaminating) | H2O + pyridoxamine 5'-phosphate(1-) + dioxygen <-> NH4(+) + pyridoxal 5'-phosphate + hydrogen peroxide | intracellular | 1.4.3.5 | Sros_1006 or MetaCyc_GI0V_1017_MONOMER or MetaCyc_GI0V_3799_MONOMER | -
MNXR14875_i: Pyridoxamine:oxygen oxidoreductase (deaminating) | H2O + dioxygen + pyridoxaminium(1+) <-> NH4(+) + hydrogen peroxide + pyridoxal | intracellular | 1.4.3.5 | Sros_1006 | -
MNXR4540_i: Pyridoxine:oxygen oxidoreductase (deaminating) | dioxygen + pyridoxine <-> hydrogen peroxide + pyridoxal | intracellular | 1.1.3.12, 1.4.3.5 | Sros_1006 | -
MNXR6914_i: Pyridoxine:NADP+ 4-oxidoreductase | H(+) + pyridoxal + NADPH <-> pyridoxine + NADP(+) | intracellular | 1.1.1.65 | Sros_1006 | -
MNXR4539_i: ATP:pyridoxine 5'-phosphotransferase | H(+) + pyridoxine 5'-phosphate(2-) + ADP <-> ATP + pyridoxine | intracellular | 2.7.1.-, 2.7.1.35 | - | -
MNXR4538_i: ATP:pyridoxal 5'-phosphotransferase | H(+) + pyridoxal 5'-phosphate + ADP <-> ATP + pyridoxal | intracellular | 2.7.1.35 | - | -
MNXR60414_i: Pyridoxal 5-phosphate synthase | H(+) + pyridoxal 5'-phosphate + 3 H2O + L-glutamate + phosphate <-> D-ribulose 5-phosphate(2-) + L-glutamine zwitterion + D-glyceraldehyde 3-phosphate | intracellular | 4.3.3.6 | Sros_6117 or Sros_6121 | -
MNXR4138_i: Pyridoxine 5-phosphate:oxygen oxidoreductase | dioxygen + pyridoxine 5'-phosphate(2-) <-> pyridoxal 5'-phosphate + hydrogen peroxide | intracellular | 1.4.3.5 | Sros_1006 or MetaCyc_GI0V_1017_MONOMER or MetaCyc_GI0V_3799_MONOMER | -
MNXR60406_i: R07406 | 2 H(+) + (2S)-2-amino-3-oxo-4-(phosphonatooxy)butanoate <-> 3-ammonio-2-oxopropyl phosphate(1-) + CO(2) | intracellular | 1.1.1.262 | - | -
MNXR8716_i: pyridoxine 5'-phosphate synthase | H(+) + 2 H2O + pyridoxine 5'-phosphate(2-) + phosphate <-> 3-ammonio-2-oxopropyl phosphate(1-) + 1-deoxy-D-xylulose 5-phosphate(2-) | intracellular | 2.6.99.2 | - | -
MNXR4534_i: ATP:pyridoxal 5'-phosphotransferase | H(+) + pyridoxamine 5'-phosphate(1-) + ADP <-> ATP + pyridoxaminium(1+) | intracellular | 2.7.1.35 | - | -
MNXR239_i: O-Phospho-4-hydroxy-L-threonine phospho-lyase (adding water) | H2O + 4-(phosphonooxy)-L-threonine <-> 4-hydroxy-L-threonine + phosphate | intracellular | 4.2.3.1 | Sros_1649 or Sros_4372 or Sros_8913 | -
MNXR32039_i: O-Phospho-4-hydroxy-L-threonine:2-oxoglutarate aminotransferase | 2-oxoglutarate + 4-(phosphonooxy)-L-threonine <-> (R)-3-hydroxy-2-oxo-4-(phosphonatoooxy)butanoate + L-glutamate | intracellular | 2.6.1.52 | Sros_1004 or MetaCyc_GI0V_1015_MONOMER | -
MNXR4160_i: 4-phospho-D-erythronate:NAD+ 2-oxidoreductase | H(+) + NADH(2-) + (R)-3-hydroxy-2-oxo-4-(phosphonatoooxy)butanoate <-> 4-O-phosphonato-D-erythronate(3-) + NAD(+) | intracellular | 1.1.1.290 | MetaCyc_GI0V_8111_MONOMER | -
MNXR1822_i: D-erythrose 4-phosphate:NAD+ oxidoreductase | H2O + D-erythrose 4-phosphate(2-) + NAD(+) <-> 2 H(+) + NADH(2-) + 4-O-phosphonato-D-erythronate(3-) | intracellular | 1.2.1.72 | MetaCyc_GI0V_6068_MONOMER | -
MNXR56517_i: NAD-dependent threonine 4-phosphate dehydrogenase | 2 H(+) + NADH(2-) + (2S)-2-amino-3-oxo-4-(phosphonatooxy)butanoate <-> 4-(phosphonooxy)-L-threonine + NAD(+) | intracellular | 1.1.1.262 | - | -

Genes: Sros_6117, Sros_6121, Sros_1006, MetaCyc_GI0V_1017_MONOMER, MetaCyc_GI0V_3799_MONOMER, Sros_1649, Sros_4372, Sros_8913, Sros_1004, MetaCyc_GI0V_1015_MONOMER, MetaCyc_GI0V_8111_MONOMER, MetaCyc_GI0V_6068_MONOMER